Tyrosine metabolism in Lactiplantibacillus plantarum ZJ316
Subsystem of 1284663.3 (emmamglass/PATHGENN), a genome-scale metabolic model of Lactiplantibacillus plantarum ZJ316. It holds 10 reactions and 17 genes.
The model file names no subsystems; reactions are grouped by the subsystem or pathway that their identifiers have in BiGG, VMH, KEGG or MetaCyc, so a group may be only a fragment of its pathway.
Gene identifiers with a prefix, such as lpt:zj316_0522, appear to be sequence matches in KEGG and can belong to other species.

1. 3,4-Dihydroxyphenylglycolaldehyde Reductase (rxn38318_c), EC 1.1.1.1
   3,4-Dihydroxymandelaldehyde + NADH + H+ <=> 3,4-Dihydroxyphenylethyleneglycol + NAD  (cytosol)
   Genes: lpt:zj316_0522 or btro:FJR70_10400 or lpj:JDM1_0090 or wei:EQG49_11970 or lpj:JDM1_1399 or lpj:JDM1_2308 or lpl:lp_1665 or lpt:zj316_0295 or btm:MC28_2655 or lps:LPST_C0068 or lpl:lp_3662 or lros:LROSL1_0248 or reh:H16_B1699

2. 4-Hydroxyphenylethanol:NAD+ oxidoreductase (rxn38669_c), EC 1.1.1.1, 1.1.1.90
   4-Hydroxyphenylacetaldehyde + NADH + H+ <=> Tyrosol + NAD  (cytosol)
   Genes: lpl:lp_3054

3. rxn02883 (rxn02883_c), EC 4.2.1.-
   2-Oxohept-3-enedioate + H2O <=> 2,4-Dihydroxyhept-2-enedioate  (cytosol)
   Genes: lpl:lp_3666

4. 2,4-dihydroxyhept-2-enedioate hydro-lyase (rxn04706_c), EC 4.2.1.-
   2-Hydroxyhepta-2,4-dienedioate + H2O <=> 2,4-Dihydroxyhept-2-enedioate  (cytosol)
   Genes: lpl:lp_3666

5. 3-Fumarylpyruvate Fumarylhydrolase (rxn00801_c), EC 3.7.1.-, 3.7.1.20, 3.7.1.5
   3-Fumarylpyruvate + H2O => Pyruvate + H+ + Fumarate  (cytosol)
   Genes: paut:Pdca_50420

6. 3-Hydroxyphenylacetate,NADH:oxygen oxidoreductase (3-hydroxylating) (rxn02363_c), EC 1.14.13.3, 1.14.14.9
   3-Hydroxyphenylacetate + NADH + O2 + H+ => Homoprotocatechuate + H2O + NAD  (cytosol)
   Genes: lps:LPST_C0059

7. 4-hydroxyphenylacetate,NADH:oxygen oxidoreductase (3-hydroxylating) (rxn01945_c), EC 1.14.13.3, 1.14.14.9
   4-Hydroxyphenylacetate + NADH + O2 + H+ => Homoprotocatechuate + H2O + NAD  (cytosol)
   Genes: lps:LPST_C0059

8. Homogentisate:oxygen 1,2-oxidoreductase (decyclizing) (rxn01825_c), EC 1.13.11.5
   O2 + Homogentisate => 4-Maleylacetoacetate + H+  (cytosol)

9. 4-Maleylacetoacetate cis-trans-isomerase (rxn02276_c), EC 5.2.1.2
   4-Maleylacetoacetate => Fumarylacetoacetate  (cytosol)

10. Fumarylacetoacetase (rxn33228_c), EC 3.7.1.2
   H2O + Fumarylacetoacetate => H+ + Fumarate + Acetoacetate  (cytosol)

Genes: lpt:zj316_0522, btro:FJR70_10400, lpj:JDM1_0090, wei:EQG49_11970, lpj:JDM1_1399, lpj:JDM1_2308, lpl:lp_1665, lpt:zj316_0295, btm:MC28_2655, lps:LPST_C0068, lpl:lp_3662, lros:LROSL1_0248, reh:H16_B1699, lpl:lp_3054, lpl:lp_3666, paut:Pdca_50420, lps:LPST_C0059